AGORA2 Escherichia coli FDA506: Nucleotide sugar metabolism
Organism: Escherichia coli FDA506
6 reactions and 10 genes.

1. GTP:alpha-D-glucose-1-phosphate guanylyltransferase (AGPGT)
   D-Glucose 1-phosphate + GTP + H+ -> GDP-glucose + Diphosphate  (cytosol)
   Genes: BE93_RS17590 or WP_000011613.1

2. CDP-3,6-dideoxy-D-glucose 2-epimerase (DDOGE)
   CDP-3,6-dideoxy-D-glucose <-> CDP-3,6-dideoxy-D-mannose  (cytosol)
   Genes: BE93_RS01235

3. ADP:glucose-1-phosphate adenylyltransferase (G1PAT)
   ADP + D-Glucose 1-phosphate + H+ <-> ADP alpha-D-glucoside(2-) + phosphate  (cytosol)
   Genes: WP_001090366.1

4. Glucose-1-Phosphate Thymidylyltransferase (G1PTT), EC 2.7.7.24
   dTTP + D-Glucose 1-phosphate + H+ -> dTDP-glucose(2-) + Diphosphate  (cytosol)
   Genes: BE93_RS01220 or WP_000676061.1
   MetaNetX MNXR69063

5. DTDPglucose 4, 6-Dehydratase (TDPGDH), EC 4.2.1.46
   dTDP-glucose(2-) -> dTDP-4-dehydro-6-deoxy-alpha-D-glucose(2-) + H2O  (cytosol)
   Genes: BE93_RS01225 or WP_001226597.1
   MetaNetX MNXR5009

6. ATP:D-ribose-5-phosphate 1-phosphotransferase (R5PPT)
   ATP + alpha-D-Ribose 5-phosphate <-> ADP + H+ + D-Ribose 1,5-bisphosphate  (cytosol)
   Genes: BE93_RS14630 or WP_000068079.1

Genes: BE93_RS17590, WP_000011613.1, BE93_RS01235, WP_001090366.1, BE93_RS01220, WP_000676061.1, BE93_RS14630, WP_000068079.1, BE93_RS01225, WP_001226597.1